# Steroid degradation - Bacillus cereus FRI-35
KEGG pathway bcer00984
Organism: Bacillus cereus FRI-35 (Prokaryotes > Bacteria > Bacilli > Bacillus)
Derived from the reference map by orthology, which does not show that the pathway is active here.
Class: Metabolism > Xenobiotics biodegradation and metabolism

Reactions
- 3-[(3aS,4S,5R,7aS)-5-Hydroxy-7a-methyl-1-oxooctahydro-1H-inden-4-yl]-3-oxopropanoyl-CoA => Acetyl-CoA + (3aS,4S,5R,7aS)-5-Hydroxy-7a-methyl-1-oxooctahydro-1H-indene-4-carboxyl-CoA. 3-[(3aS,4S,5R,7aS)-5-Hydroxy-7a-methyl-1-oxooctahydro-1H-inden-4-yl]-3-oxopropanoyl-CoA + CoA <=> (3aS,4S,5R,7aS)-5-Hydroxy-7a-methyl-1-oxooctahydro-1H-indene-4-carboxyl-CoA + Acetyl-CoA (R13479, EC 2.3.1.16). Catalysed by acetyl-CoA acyltransferase: BCK_10225.
- 9-Carboxy-6-methyl-3,7-dioxononanoyl-CoA => Acetyl-CoA + 7-Carboxy-4-methyl-5-oxoheptanoyl-CoA. 9-Carboxy-6-methyl-3,7-dioxononanoyl-CoA + CoA <=> 7-Carboxy-4-methyl-5-oxoheptanoyl-CoA + Acetyl-CoA (R13483, EC 2.3.1.16). Catalysed by acetyl-CoA acyltransferase: BCK_10225.
- 3,24-Dioxocholest-4-en-26-oyl-CoA => Propanoyl-CoA + 3-Oxochol-4-en-24-oyl-CoA. 3,24-Dioxocholest-4-en-26-oyl-CoA + CoA <=> 3-Oxochol-4-en-24-oyl-CoA + Propanoyl-CoA (R13467, EC 2.3.1.16). Catalysed by acetyl-CoA acyltransferase: BCK_10225.
- 3,22-Dioxochol-4-en-24-oyl-CoA => Acetyl-CoA + 3-Oxopregnene-20-carboxyl-CoA. 3,22-Dioxochol-4-en-24-oyl-CoA + CoA <=> 3-Oxopregnene-20-carboxyl-CoA + Acetyl-CoA (R13471, EC 2.3.1.16). Catalysed by acetyl-CoA acyltransferase: BCK_10225.
